One subsystem of Path2Models BMID000000140904, a genome-scale metabolic model of Rickettsia rickettsii str. Brazil: 3 reactions and 1 gene.
The model assigns no subsystems; reactions are grouped by the KEGG pathway of their KEGG reaction, so a group may be only a fragment of its pathway. Arrows are two-way because the pipeline did not curate directions.

- 3-methyl-2-oxobutanoate + L-glutamate <-> L-valine zwitterion + 2-oxoglutarate in the intracellular. L-Valine:2-oxoglutarate aminotransferase (EC 2.6.1.42, 2.6.1.6), encoded by RPN_03580.
- 2-oxoglutarate + L-isoleucine zwitterion <-> (S)-3-methyl-2-oxovalerate + L-glutamate in the intracellular. L-Isoleucine:2-oxoglutarate aminotransferase (EC 2.6.1.42, 2.6.1.67), encoded by RPN_03580.
- 4-methyl-2-oxopentanoate + L-glutamate <-> L-leucine zwitterion + 2-oxoglutarate in the intracellular. L-Leucine:2-oxoglutarate aminotransferase (EC 2.6.1.42, 2.6.1.6, 2.6.1.67), encoded by RPN_03580.

Subsystem: Glucosinolate biosynthesis